SRR9205657.asm1 (Gibbons-Lab/2021_microbiome_course_data): Glycolysis / Gluconeogenesis
Organism: an organism or community that the file does not name
29 reactions and 50 genes.
The model file names no subsystems; reactions are grouped by the subsystem or pathway that their identifiers have in BiGG, VMH, KEGG or MetaCyc, so a group may be only a fragment of its pathway.

reaction | equation | compartment | EC | gene rule | PMID
Alcohol dehydrogenase (ethanol, NADP) | Ethanol + Nicotinamide adenine dinucleotide phosphate <=> Acetaldehyde + H+ + Nicotinamide adenine dinucleotide phosphate - reduced | cytosol | 1.1.1.1, 1.1.1.184, 1.1.1.2, 1.1.1.21, 1.1.1.71 | k141_102_72 or k141_65_128 | -
Enolase | D-Glycerate 2-phosphate <=> H2O + Phosphoenolpyruvate | cytosol | 4.2.1.11 | k141_56_9 | -
Pyruvate kinase | ADP + H+ + Phosphoenolpyruvate => ATP + Pyruvate | cytosol | 2.7.1.40 | k141_152_121 or k141_29_75 | -
L-lactate dehydrogenase | L-Lactate + Nicotinamide adenine dinucleotide <=> H+ + Nicotinamide adenine dinucleotide - reduced + Pyruvate | cytosol | 1.1.1.27 | k141_45_30 | -
Pyruvate dehydrogenase | Coenzyme A + Nicotinamide adenine dinucleotide + Pyruvate => Acetyl-CoA + CO2 + Nicotinamide adenine dinucleotide - reduced | cytosol | 1.2.1.51, 1.2.4.1, 1.8.1.4, 2.3.1.12 | k141_123_86 or k141_28_2 or (k141_123_86 and k141_28_1) or (k141_123_86 and k141_28_2) or (k141_123_86 and k141_28_1 and k141_28_2) or (k141_28_1 and k141_28_2 and k141_28_4) or (k141_28_1 and k141_28_2 and k141_97_32) | -
Pyruvate-ferredoxin oxidoreductase | Coenzyme A + 2 Oxidized ferredoxin + Pyruvate => Acetyl-CoA + CO2 + 2 Reduced ferredoxin + H+ | cytosol | 1.2.7.1, 1.2.7.11 | k141_97_222 or (k141_62_21 and k141_62_22 and k141_62_24 and k141_97_222) | -
Glucose-1-phosphatase | D-Glucose 1-phosphate + H2O => D-Glucose + Phosphate | cytosol | 3.1.3.10 | k141_152_130 or k141_5_55 | -
Aldose 1-epimerase (glucose) | D-Glucose (glc__bD_c) <=> D-Glucose (glc__D_c) | cytosol | - | k141_62_66 | -
GalMr_2 | Alpha D-glucose <=> D-Glucose | cytosol | - | k141_49_3 | -
Hexokinase (D-glucose:ATP) | ATP + D-Glucose => ADP + D-Glucose 6-phosphate + H+ | cytosol | 2.7.1.1, 2.7.1.2 | k141_111_76 or k141_15_1 or k141_56_99 | -
Glucose-6-phosphate phosphatase | D-Glucose 6-phosphate + H2O => D-Glucose + Phosphate | cytosol | 3.1.3.58, 3.1.3.9 | k141_106_21 | -
Glucose-6-phosphate isomerase | D-Glucose 6-phosphate <=> D-Fructose 6-phosphate | cytosol | 5.3.1.9 | k141_41_55 | -
Fructose 6-phosphate aldolase | D-Fructose 6-phosphate <=> Dihydroxyacetone + Glyceraldehyde 3-phosphate | cytosol | 4.1.2 | k141_97_114 | -
Fructose-bisphosphate aldolase | D-Fructose 1,6-bisphosphate <=> Dihydroxyacetone phosphate + Glyceraldehyde 3-phosphate | cytosol | 4.1.2.13 | k141_41_208 or k141_97_174 | -
Triose-phosphate isomerase | Dihydroxyacetone phosphate <=> Glyceraldehyde 3-phosphate | cytosol | 5.3.1.1 | k141_45_52 or k141_97_154 | -
Glyceraldehyde-3-phosphate dehydrogenase | Glyceraldehyde 3-phosphate + Nicotinamide adenine dinucleotide + Phosphate <=> 3-Phospho-D-glyceroyl phosphate + H+ + Nicotinamide adenine dinucleotide - reduced | cytosol | 1.2.1.12, 1.2.1.59 | k141_72_53 | -
Phosphoglycerate kinase | 3-Phospho-D-glycerate + ATP <=> 3-Phospho-D-glyceroyl phosphate + ADP | cytosol | 2.7.2.3 | k141_97_154 | -
Glucose 6 phosphate isomerase | Beta D glucose 6 phosphate <=> D-Fructose 6-phosphate | cytosol | 5.3.1.9 | k141_41_55 | -
Phosphofructokinase | ATP + D-Fructose 6-phosphate => ADP + D-Fructose 1,6-bisphosphate + H+ | cytosol | 2.7.1.11 | k141_152_123 or k141_28_6 or k141_41_212 or k141_8_119 or k141_8_38 or (k141_41_212 and k141_8_119) | -
Fructose-bisphosphatase | D-Fructose 1,6-bisphosphate + H2O => D-Fructose 6-phosphate + Phosphate | cytosol | 3.1.3.11 | k141_152_130 or k141_161_143 or k141_4_21 | -
Glucose-6-phosphateisomerase,glycosome | Alpha-D-glucose 6 phosphate <=> D-Fructose 6-phosphate | cytosol | - | k141_41_55 | -
Glycine-cleavage complex | Dihydrolipolprotein H2S2X + Nicotinamide adenine dinucleotide => H+ + Lipoylprotein S2X + Nicotinamide adenine dinucleotide - reduced | cytosol | 1.8.1.4 | k141_123_86 or k141_97_32 or (k141_111_104 and k141_123_86 and k141_76_23) | -
Glucose-1-phosphate adenylyltransferase | ATP + D-Glucose 1-phosphate + H+ => ADPglucose + Diphosphate | cytosol | 2.7.7.27 | k141_137_3 or k141_32_10 or k141_97_111 | -
Glucokinase/hexokinase (glc-A) | ATP + Alpha D-glucose => ADP + Alpha-D-glucose 6 phosphate + H+ | cytosol | - | k141_56_99 | -
Phosphoglucomutase | D-Glucose 1-phosphate <=> Alpha-D-glucose 6 phosphate | cytosol | 5.4.2.2, 5.4.2.5 | k141_97_40 | -
Phosphoenolpyruvate carboxykinase (GTP) | GTP + Oxaloacetate => CO2 + GDP + Phosphoenolpyruvate | cytosol | 4.1.1.32 | k141_4_33 | -
Phosphoglycerate mutase | D-Glycerate 2-phosphate <=> 3-Phospho-D-glycerate | cytosol | 5.4.2.1, 5.4.2.11, 5.4.2.12 | k141_152_56 or k141_41_209 or k141_41_258 or k141_97_116 | -
1,4-alpha-glucan branching enzyme (glycogen -> bglycogen) | Glycogen C6H10O5 => Branching glycogen | cytosol | 2.4.1.18 | k141_66_29 | -
Glycogen debranching enzyme (bglycogen -> glycogen) | Branching glycogen => Glycogen C6H10O5 | cytosol | 2.4.1.18 | k141_128_115 | -

Genes: k141_102_72, k141_65_128, k141_56_9, k141_97_114, k141_41_208, k141_97_174, k141_152_130, k141_161_143, k141_4_21, k141_5_55, k141_41_55, k141_106_21, k141_62_66, k141_72_53, k141_123_86, k141_97_32, k141_111_104, k141_76_23, k141_66_29, k141_128_115, k141_137_3, k141_32_10, k141_97_111, k141_56_99, k141_49_3, k141_111_76, k141_15_1, k141_45_30, k141_28_2, k141_28_1, k141_28_4, k141_4_33, k141_152_123, k141_28_6, k141_41_212, k141_8_119, k141_8_38, k141_97_40, k141_97_154, k141_152_56, k141_41_209, k141_41_258, k141_97_116, k141_97_222, k141_62_21, k141_62_22, k141_62_24, k141_152_121, k141_29_75, k141_45_52